# Novobiocin biosynthesis - Synechocystis sp. IPPAS B-1465
KEGG pathway syo00401
Organism: Synechocystis sp. IPPAS B-1465 (Prokaryotes > Bacteria > Cyanobacteriota > Synechocystis)
Projected from a reference pathway through KEGG orthologs, so not all of it need apply to this organism.
Class: Metabolism > Biosynthesis of other secondary metabolites

## Reactions
- L-Tyrosine <=> 3-(4-Hydroxyphenyl)pyruvate. L-Tyrosine + 2-Oxoglutarate <=> 3-(4-Hydroxyphenyl)pyruvate + L-Glutamate (R00734, EC 2.6.1.1, 2.6.1.9). Catalysed by aspartate aminotransferase: C7I86_12010; histidinol-phosphate aminotransferase: hisC (C7I86_06655).
